One subsystem of AGORA2 Lactobacillus jensenii JV V16, a genome-scale metabolic model of Lactobacillus jensenii JV V16, version 2.01: 5 reactions and 2 genes.
Reactions are grouped by the subsystem they have in other AGORA2 strains.

reaction | equation | compartment | EC | gene rule | PMID
Hexaprenyl-pyrophosphate-synthase | Farnesyl diphosphate + 3 Isopentenyl diphosphate -> all-trans-Hexaprenyl diphosphate + 3 Diphosphate | cytoplasm | 2.5.1.83 | - | -
trans-hexaprenyltranstransferase | all-trans-Hexaprenyl diphosphate + Isopentenyl diphosphate -> all-trans-Heptaprenyl diphosphate + Diphosphate | cytoplasm | 2.5.1.30 | - | -
all-trans-Heptaprenyltransferase | all-trans-Heptaprenyl diphosphate + Isopentenyl diphosphate -> all-trans-Octaprenyl diphosphate + Diphosphate | cytoplasm | 2.5.1.90 | - | -
dimethylallyl-diphosphate:leachianone-G 2-dimethylallyltransferase | Dimethylallyl diphosphate + Leachianone G <-> Diphosphate + Sophoraflavanone G | cytoplasm | - | HMPREF0526_RS03960 | -
S-prenyl-L-cysteine:oxygen oxidoreductase | Water + O2 + Prenyl-L-cysteine -> L-cysteine + Hydrogen peroxide + Prenal | cytoplasm | - | WP_006586797.1 | -

Genes: HMPREF0526_RS03960, WP_006586797.1

Subsystem: Terpenoid backbone biosynthesis